Nucleotide salvage pathway in Succinatimonas hippei YIT 12066
Subsystem of AGORA 1.03 Succinatimonas hippei YIT 12066, a genome-scale metabolic model of Succinatimonas hippei YIT 12066. It holds 4 reactions and 2 genes.

- Adenine + 5-Phospho-alpha-D-ribose 1-diphosphate → AMP + Diphosphate in the cytosol. Adenine Phosphoribosyltransferase (EC 2.4.2.7, 2.4.2.8), encoded by 762983.3.peg.1958.
- Guanine + 5-Phospho-alpha-D-ribose 1-diphosphate → GMP + Diphosphate in the cytosol. Guanine Phosphoribosyltransferase (EC 2.4.2.22, 2.4.2.7, 2.4.2.8), encoded by 762983.3.peg.1895.
- Hypoxanthine + 5-Phospho-alpha-D-ribose 1-diphosphate → IMP + Diphosphate in the cytosol. Hypoxanthine Phosphoribosyltransferase (Hypoxanthine) (EC 2.4.2.8), encoded by 762983.3.peg.1895.
- 5-Phospho-alpha-D-ribose 1-diphosphate + uracil → Diphosphate + UMP in the cytosol. uracil phosphoribosyltransferase (EC 2.4.2.9), no gene assigned.

Genes: 762983.3.peg.1958, 762983.3.peg.1895